Pathway: Nucleotide metabolism - Rubrobacter marinus
KEGG pathway rmar01232
Organism: Rubrobacter marinus (Prokaryotes > Bacteria > Actinomycetota > Rubrobacter)
Projected from a reference pathway through KEGG orthologs, so not all of it need apply to this organism.
Class: Pathway map

## Guanine ribonucleotide biosynthesis, IMP => GDP,GTP (module M00050, complete in this genome)
(1) IMP => Xanthosine 5'-phosphate. IMP + NAD+ + H2O <=> Xanthosine 5'-phosphate + NADH + H+ (R01130, EC 1.1.1.205). Catalysed by IMP dehydrogenase: GBA65_14205.
(2) Xanthosine 5'-phosphate => GMP. ATP + Xanthosine 5'-phosphate + Ammonia <=> AMP + Diphosphate + GMP (R01230, EC 6.3.5.2). Catalysed by GMP synthase (glutamine-hydrolysing): guaA (GBA65_14200). Alternatively: ATP + Xanthosine 5'-phosphate + L-Glutamine + H2O <=> AMP + Diphosphate + GMP + L-Glutamate (R01231, EC 6.3.5.2). Catalysed by GMP synthase (glutamine-hydrolysing): guaA.
(3) GMP <=> GDP. ATP + GMP <=> ADP + GDP (R00332, EC 2.7.4.8). Catalysed by guanylate kinase: GBA65_10320.
(4) GDP <=> GTP. ATP + GDP <=> ADP + GTP (R00330, EC 2.7.4.6). Catalysed by nucleoside-diphosphate kinase: GBA65_09950.

## Pyrimidine ribonucleotide biosynthesis, UMP => UDP/UTP,CDP/CTP (module M00052, complete in this genome)
(1) UMP <=> UDP. ATP + UMP <=> ADP + UDP (R00158, EC 2.7.4.22). Catalysed by uridylate kinase: GBA65_10830.
(2) UDP <=> UTP. ATP + UDP <=> ADP + UTP (R00156, EC 2.7.4.6). Catalysed by nucleoside-diphosphate kinase: GBA65_09950.
(3) UTP => CTP. ATP + UTP + Ammonia <=> ADP + Orthophosphate + CTP (R00571, EC 6.3.4.2). Catalysed by CTP synthase: GBA65_10580. Alternatively: ATP + UTP + L-Glutamine + H2O <=> ADP + Orthophosphate + CTP + L-Glutamate (R00573, EC 6.3.4.2). Catalysed by CTP synthase: GBA65_10580.
(4) CTP <=> CDP. ATP + CDP <=> ADP + CTP (R00570, EC 2.7.4.6). Catalysed by nucleoside-diphosphate kinase: GBA65_09950.

## Adenine ribonucleotide biosynthesis, IMP => ADP,ATP (module M00049, complete in this genome)
(1) IMP => N6-(1,2-Dicarboxyethyl)-AMP. GTP + IMP + L-Aspartate <=> GDP + Orthophosphate + N6-(1,2-Dicarboxyethyl)-AMP (R01135, EC 6.3.4.4). Catalysed by adenylosuccinate synthase: GBA65_09080.
(2) N6-(1,2-Dicarboxyethyl)-AMP => AMP. N6-(1,2-Dicarboxyethyl)-AMP <=> Fumarate + AMP (R01083, EC 4.3.2.2). Catalysed by adenylosuccinate lyase: GBA65_09095.
(3) AMP <=> ADP. ATP + AMP <=> 2 ADP (R00127, EC 2.7.4.3). Catalysed by adenylate kinase: GBA65_01010, GBA65_05740.
(4) ADP <=> ATP. ATP + NDP <=> ADP + Nucleoside triphosphate (R00331, EC 2.7.4.6). Catalysed by nucleoside-diphosphate kinase: GBA65_09950.

## Deoxyribonucleotide biosynthesis, ADP/GDP/CDP/UDP => dATP/dGTP/dCTP/dUTP (module M00053, partly present)
(1) ADP => dADP. dADP + Thioredoxin disulfide + H2O <=> Thioredoxin + ADP (R02017, EC 1.17.4.1). Catalysed by ribonucleoside-diphosphate reductase alpha chain: GBA65_04330, GBA65_21715.
(2) dADP <=> dATP. ATP + dADP <=> ADP + dATP (R01137, EC 2.7.4.6). Catalysed by nucleoside-diphosphate kinase: GBA65_09950.
(3) New starting compound: GDP => dGDP. dGDP + Thioredoxin disulfide + H2O <=> GDP + Thioredoxin (R02019, EC 1.17.4.1). Catalysed by ribonucleoside-diphosphate reductase alpha chain: GBA65_04330, GBA65_21715.
(4) dGDP <=> dGTP. ATP + dGDP <=> ADP + dGTP (R01857, EC 2.7.4.6). Catalysed by nucleoside-diphosphate kinase: GBA65_09950.
(5) New starting compound: CDP => dCDP. dCDP + Thioredoxin disulfide + H2O <=> Thioredoxin + CDP (R02024, EC 1.17.4.1). Catalysed by ribonucleoside-diphosphate reductase alpha chain: GBA65_04330, GBA65_21715.
(6) dCDP <=> dCTP. ATP + dCDP <=> ADP + dCTP (R02326, EC 2.7.4.6). Catalysed by nucleoside-diphosphate kinase: GBA65_09950.
(7) New starting compound: UDP <=> dUDP. dUDP + Thioredoxin disulfide + H2O <=> Thioredoxin + UDP (R02018, EC 1.17.4.1). Catalysed by ribonucleoside-diphosphate reductase alpha chain: GBA65_04330, GBA65_21715.
(8) dUDP <=> dUTP. ATP + dUDP <=> ADP + dUTP (R02331, EC 2.7.4.6). Catalysed by nucleoside-diphosphate kinase: GBA65_09950.

## Pyrimidine deoxyribonucleotide biosynthesis, UDP => dTTP (module M00938, partly present)
(1) UDP <=> dUDP. Reaction R02018 (GBA65_04330, GBA65_21715), as in step 7 of module M00053.
(2) dUDP <=> dUTP. Reaction R02331 (GBA65_09950), as in step 8 of module M00053.
(3) dUTP => dUMP. dUTP + H2O <=> dUMP + Diphosphate (R02100, EC 3.6.1.23). Catalysed by dUTP diphosphatase: GBA65_18740.
(4) dUMP => dTMP. dUMP + 5,10-Methylenetetrahydrofolate <=> Dihydrofolate + dTMP (R02101, EC 2.1.1.45). Catalysed by thymidylate synthase: GBA65_07005. Alternatively: 5,10-Methylenetetrahydrofolate + dUMP + NADPH + H+ <=> Tetrahydrofolate + dTMP + NADP+ (R06613, EC 2.1.1.148). Catalysed by thymidylate synthase (FAD): thyX (GBA65_18770).
(5) dTMP => dTDP. ATP + dTMP <=> ADP + dTDP (R02094, EC 2.7.4.9). Catalysed by dTMP kinase: tmk (GBA65_06860), GBA65_06995.
(6) dTDP <=> dTTP. ATP + dTDP <=> ADP + dTTP (R02093, EC 2.7.4.6). Catalysed by nucleoside-diphosphate kinase: GBA65_09950.

## Adenine ribonucleotide degradation, AMP => Urate (module M00958, partly present)
(1) AMP => IMP. Reaction R00181. No gene is listed for this step.
(2) IMP => Inosine. IMP + H2O <=> Inosine + Orthophosphate (R01126, EC 3.1.3.5). Catalysed by 5'-nucleotidase: GBA65_03975; 5'-nucleotidase: GBA65_01575; 5'/3'-nucleotidase: surE (GBA65_04850).
(3) From the substrate of step 1: AMP => Adenosine. AMP + H2O <=> Adenosine + Orthophosphate (R00183, EC 3.1.3.5). Catalysed by 5'-nucleotidase: GBA65_03975; 5'-nucleotidase: GBA65_01575; 5'/3'-nucleotidase: surE.
(4) Adenosine => Inosine. Adenosine + H2O <=> Inosine + Ammonia (R01560, EC 3.5.4.4). Catalysed by purine-nucleoside/S-methyl-5'-thioadenosine phosphorylase / adenosine deaminase: GBA65_10240.
(5) Inosine <=> Hypoxanthine. Inosine + Orthophosphate <=> Hypoxanthine + alpha-D-Ribose 1-phosphate (R01863, EC 2.4.2.1). Catalysed by purine-nucleoside/S-methyl-5'-thioadenosine phosphorylase / adenosine deaminase: GBA65_10240.
(6) Hypoxanthine => Xanthine. Reaction R01768 or R01769. No gene is listed for this step.
(7) Xanthine => Urate. Reaction R02103 or R02107. No gene is listed for this step.

## Guanine ribonucleotide degradation, GMP => Urate (module M00959, partly present)
(1) GMP => Guanosine. GMP + H2O <=> Guanosine + Orthophosphate (R01227, EC 3.1.3.5). Catalysed by 5'-nucleotidase: GBA65_03975; 5'-nucleotidase: GBA65_01575; 5'/3'-nucleotidase: surE.
(2) Guanosine <=> Guanine. Guanosine + Orthophosphate <=> Guanine + alpha-D-Ribose 1-phosphate (R02147, EC 2.4.2.1). Catalysed by purine-nucleoside/S-methyl-5'-thioadenosine phosphorylase / adenosine deaminase: GBA65_10240.
(3) Guanine => Xanthine. Reaction R01676. No gene is listed for this step.
(4) Xanthine => Urate. Reaction R02103 or R02107. No gene is listed for this step.

## Further reactions
- Adenine <=> AMP. AMP + Diphosphate <=> Adenine + 5-Phospho-alpha-D-ribose 1-diphosphate (R00190, EC 2.4.2.7). Catalysed by adenine phosphoribosyltransferase: GBA65_10665.
- Hypoxanthine => IMP. IMP + Diphosphate <=> Hypoxanthine + 5-Phospho-alpha-D-ribose 1-diphosphate (R01132, EC 2.4.2.8). Catalysed by hypoxanthine phosphoribosyltransferase: hpt (GBA65_05430), hpt (GBA65_15295).
- dGTP => Deoxyguanosine. dGTP + H2O <=> Deoxyguanosine + Triphosphate (R01856, EC 3.1.5.1). Catalysed by dGTPase: GBA65_10120.
- dGMP => Deoxyguanosine. dGMP + H2O <=> Deoxyguanosine + Orthophosphate (R01968, EC 3.1.3.5). Catalysed by 5'-nucleotidase: GBA65_03975; 5'-nucleotidase: GBA65_01575; 5'/3'-nucleotidase: surE.
- Guanine => GMP. GMP + Diphosphate <=> Guanine + 5-Phospho-alpha-D-ribose 1-diphosphate (R01229, EC 2.4.2.8). Catalysed by hypoxanthine phosphoribosyltransferase: hpt.
- dGMP <=> dGDP. ATP + dGMP <=> ADP + dGDP (R02090, EC 2.7.4.8). Catalysed by guanylate kinase: GBA65_10320.
- Cytosine => Uracil. Cytosine + H2O <=> Uracil + Ammonia (R00974, EC 3.5.4.1). Catalysed by cytosine/creatinine deaminase: codA (GBA65_00655).
- Uracil => UMP. UMP + Diphosphate <=> Uracil + 5-Phospho-alpha-D-ribose 1-diphosphate (R00966, EC 2.4.2.9). Catalysed by uracil phosphoribosyltransferase: GBA65_09450.
- UMP => Uridine. UMP + H2O <=> Uridine + Orthophosphate (R00963, EC 3.1.3.5). Catalysed by 5'-nucleotidase: GBA65_03975; 5'-nucleotidase: GBA65_01575; 5'/3'-nucleotidase: surE.
- CMP => Cytidine. CMP + H2O <=> Cytidine + Orthophosphate (R00511, EC 3.1.3.5). Catalysed by 5'-nucleotidase: GBA65_03975; 5'-nucleotidase: GBA65_01575; 5'/3'-nucleotidase: surE.
- CMP <=> CDP. ATP + CMP <=> ADP + CDP (R00512, EC 2.7.4.25). Catalysed by CMP/dCMP kinase: GBA65_10640.
- Cytidine => Uridine. Cytidine + H2O <=> Uridine + Ammonia (R01878, EC 3.5.4.5). Catalysed by cytidine deaminase: GBA65_10100.
- dCMP => dUMP. dCMP + H2O <=> dUMP + Ammonia (R01663, EC 3.5.4.12). Catalysed by dCMP deaminase: GBA65_09455.
- dUMP => dUDP. ATP + dUMP <=> ADP + dUDP (R02098, EC 2.7.4.9). Catalysed by dTMP kinase: tmk, GBA65_06995.
- dUMP => Deoxyuridine. dUMP + H2O <=> Deoxyuridine + Orthophosphate (R02102, EC 3.1.3.5). Catalysed by 5'-nucleotidase: GBA65_03975; 5'-nucleotidase: GBA65_01575; 5'/3'-nucleotidase: surE.
- dCMP => Deoxycytidine. dCMP + H2O <=> Deoxycytidine + Orthophosphate (R01664, EC 3.1.3.5). Catalysed by 5'-nucleotidase: GBA65_03975; 5'-nucleotidase: GBA65_01575; 5'/3'-nucleotidase: surE.
- dCMP <=> dCDP. ATP + dCMP <=> ADP + dCDP (R01665, EC 2.7.4.25). Catalysed by CMP/dCMP kinase: GBA65_10640.
- Deoxycytidine => Deoxyuridine. Deoxycytidine + H2O <=> Deoxyuridine + Ammonia (R02485, EC 3.5.4.5). Catalysed by cytidine deaminase: GBA65_10100.
- dTMP => Thymidine. dTMP + H2O <=> Thymidine + Orthophosphate (R01569, EC 3.1.3.5). Catalysed by 5'-nucleotidase: GBA65_03975; 5'-nucleotidase: GBA65_01575; 5'/3'-nucleotidase: surE.
- Thymidine <=> Thymine. Thymidine + Orthophosphate <=> Thymine + 2-Deoxy-D-ribose 1-phosphate (R01570, EC 2.4.2.4). Catalysed by thymidine phosphorylase: GBA65_15950.
- dTTP => dTMP. dTTP + H2O <=> dTMP + Diphosphate (R11323, EC 3.6.1.-). Catalysed by nucleoside triphosphate pyrophosphatase: maf (GBA65_09955).
- Adenosine <=> Adenine. Adenosine + Orthophosphate <=> Adenine + alpha-D-Ribose 1-phosphate (R01561, EC 2.4.2.1). Catalysed by purine-nucleoside/S-methyl-5'-thioadenosine phosphorylase / adenosine deaminase: GBA65_10240.
- Xanthine => Xanthosine 5'-phosphate. Xanthosine 5'-phosphate + Diphosphate <=> Xanthine + 5-Phospho-alpha-D-ribose 1-diphosphate (R02142, EC 2.4.2.8). Catalysed by hypoxanthine phosphoribosyltransferase: hpt.
- Xanthosine 5'-phosphate => Xanthosine. Xanthosine 5'-phosphate + H2O <=> Xanthosine + Orthophosphate (R02719, EC 3.1.3.5). Catalysed by 5'-nucleotidase: GBA65_03975; 5'-nucleotidase: GBA65_01575; 5'/3'-nucleotidase: surE.
- UTP => UMP. UTP + H2O <=> UMP + Diphosphate (R00662, EC 3.6.1.-). Catalysed by nucleoside triphosphate pyrophosphatase: maf.
- CTP => CMP. CTP + H2O <=> CMP + Diphosphate (R00515, EC 3.6.1.-). Catalysed by nucleoside triphosphate pyrophosphatase: maf.
- XTP => Xanthosine 5'-phosphate. XTP + H2O <=> Xanthosine 5'-phosphate + Diphosphate (R02720, EC 3.6.1.66). Catalysed by XTP/dITP diphosphohydrolase: GBA65_04735.
- dIDP <=> dITP. ATP + dIDP <=> ADP + dITP (R03530, EC 2.7.4.6). Catalysed by nucleoside-diphosphate kinase: GBA65_09950.
- dITP => 2'-Deoxyinosine 5'-phosphate. dITP + H2O <=> 2'-Deoxyinosine 5'-phosphate + Diphosphate (R03531, EC 3.6.1.66). Catalysed by XTP/dITP diphosphohydrolase: GBA65_04735.
- 2'-Deoxyinosine 5'-phosphate => Deoxyinosine. 2'-Deoxyinosine 5'-phosphate + H2O <=> Deoxyinosine + Orthophosphate (R12958, EC 3.1.3.5). Catalysed by 5'-nucleotidase: GBA65_03975; 5'-nucleotidase: GBA65_01575; 5'/3'-nucleotidase: surE.
- IDP <=> ITP. ATP + IDP <=> ADP + ITP (R00722, EC 2.7.4.6). Catalysed by nucleoside-diphosphate kinase: GBA65_09950.
- dAMP <=> dADP. ATP + dAMP <=> ADP + dADP (R01547, EC 2.7.4.3). Catalysed by adenylate kinase: GBA65_01010, GBA65_05740.
- dAMP => Deoxyadenosine. dAMP + H2O <=> Deoxyadenosine + Orthophosphate (R02088, EC 3.1.3.5). Catalysed by 5'-nucleotidase: GBA65_03975; 5'-nucleotidase: GBA65_01575; 5'/3'-nucleotidase: surE.

## Modules complete in this genome
- Adenine ribonucleotide biosynthesis, IMP => ADP,ATP (M00049)
- Guanine ribonucleotide biosynthesis, IMP => GDP,GTP (M00050)
- Pyrimidine ribonucleotide biosynthesis, UMP => UDP/UTP,CDP/CTP (M00052)
